ecModel_batch (SysBioChalmers/EnzymeConstrained_humanModels): Retinol metabolism
Organism: Homo sapiens
130 reactions and 27 genes.

reaction | equation | compartment | EC | gene rule | PMID
arm_HMR_6632: (arm) | NADP+ + retinol -> pmet_HMR_6632 | endoplasmic reticulum | - | RDH11 or RDH10 or DHRS3 | -
HMR_6632No1: (No1) | 0.15432 prot_Q8TC12 [extracellular] + pmet_HMR_6632 [endoplasmic reticulum] -> H+ [endoplasmic reticulum] + NADPH [endoplasmic reticulum] + retinal [endoplasmic reticulum] | several | - | RDH11 | -
HMR_6650 | retinal -> 9-cis-retinal | endoplasmic reticulum | - | RBP1 | -
HMR_6654No1: (No1) | 9-cis-retinal [endoplasmic reticulum] + H+ [endoplasmic reticulum] + NADPH [endoplasmic reticulum] + O2 [endoplasmic reticulum] + 2.1786e-05 prot_P05177 [extracellular] -> 4-OH-9-cis-retinal [endoplasmic reticulum] + H2O [endoplasmic reticulum] + NADP+ [endoplasmic reticulum] | several | - | CYP1A2 | -
HMR_6656No1: (No1) | 4-OH-9-cis-retinal [endoplasmic reticulum] + H+ [endoplasmic reticulum] + NADPH [endoplasmic reticulum] + O2 [endoplasmic reticulum] + 2.1786e-05 prot_P05177 [extracellular] -> 4-oxo-9-cis-retinal [endoplasmic reticulum] + 2 H2O [endoplasmic reticulum] + NADP+ [endoplasmic reticulum] | several | - | CYP1A2 | -
HMR_6673_REV: (reversible) | retinal -> 13-cis-retinal | endoplasmic reticulum | - | - | -
HMR_6673 | 13-cis-retinal -> retinal | endoplasmic reticulum | - | - | -
HMR_6649No1: (No1) | H+ [endoplasmic reticulum] + NADPH [endoplasmic reticulum] + O2 [endoplasmic reticulum] + retinal [endoplasmic reticulum] + 2.1786e-05 prot_P05177 [extracellular] -> 4-OH-retinal [endoplasmic reticulum] + H2O [endoplasmic reticulum] + NADP+ [endoplasmic reticulum] | several | - | CYP1A2 | -
HMR_6678No1: (No1) | 13-cis-retinal [endoplasmic reticulum] + H+ [endoplasmic reticulum] + NADPH [endoplasmic reticulum] + O2 [endoplasmic reticulum] + 1.177e-05 prot_O43174 [extracellular] -> 4-OH-13-cis-retinal [endoplasmic reticulum] + H2O [endoplasmic reticulum] + NADP+ [endoplasmic reticulum] | several | - | CYP26A1 | -
HMR_6632No2: (No2) | 0.15432 prot_Q8IZV5 [extracellular] + pmet_HMR_6632 [endoplasmic reticulum] -> H+ [endoplasmic reticulum] + NADPH [endoplasmic reticulum] + retinal [endoplasmic reticulum] | several | - | RDH10 | -
HMR_6632No3: (No3) | 0.15432 prot_O75911 [extracellular] + pmet_HMR_6632 [endoplasmic reticulum] -> H+ [endoplasmic reticulum] + NADPH [endoplasmic reticulum] + retinal [endoplasmic reticulum] | several | - | DHRS3 | -
arm_HMR_6633: (arm) | NAD+ + retinol -> pmet_HMR_6633 | endoplasmic reticulum | - | HSD17B6 or RDH5 or ADH5 | -
HMR_6633No1: (No1) | 0.00098155 prot_O14756 [extracellular] + pmet_HMR_6633 [endoplasmic reticulum] -> H+ [endoplasmic reticulum] + NADH [endoplasmic reticulum] + retinal [endoplasmic reticulum] | several | - | HSD17B6 | -
HMR_6633No2: (No2) | 2.2401e-09 prot_Q92781 [extracellular] + pmet_HMR_6633 [endoplasmic reticulum] -> H+ [endoplasmic reticulum] + NADH [endoplasmic reticulum] + retinal [endoplasmic reticulum] | several | - | RDH5 | -
HMR_6633No3: (No3) | 1.5288e-07 prot_P11766 [extracellular] + pmet_HMR_6633 [endoplasmic reticulum] -> H+ [endoplasmic reticulum] + NADH [endoplasmic reticulum] + retinal [endoplasmic reticulum] | several | - | ADH5 | -
arm_HMR_6636: (arm) | H2O + retinyl-ester -> pmet_HMR_6636 | cytosol | - | PNPLA4 or LIPE or PNPLA3 or LIPG or DAGLA or RBP4 or DAGLB or CES2 or PNPLA2 | -
HMR_6636No1: (No1) | 3.1095e-08 prot_P41247 [extracellular] + pmet_HMR_6636 [cytosol] -> H+ [cytosol] + retinol [cytosol] + fatty acid pool [cytosol] | several | - | PNPLA4 | -
HMR_6643 | retinol -> 9-cis-retinol | cytosol | - | RBP1 | -
arm_HMR_6644_REV: (reversible) (arm) | 9-cis-retinol + NAD+ -> pmet_HMR_6644_REV | cytosol | - | HSD17B6 or RDH5 or DHRS4 or DHRS4L2 | -
HMR_6644_REVNo1: (reversible) (No1) | 0.00098155 prot_O14756 [extracellular] + pmet_HMR_6644_REV [cytosol] -> 9-cis-retinal [cytosol] + H+ [cytosol] + NADH [cytosol] | several | - | HSD17B6 | -
arm_HMR_6644: (arm) | 9-cis-retinal + H+ + NADH -> pmet_HMR_6644 | cytosol | - | HSD17B6 or RDH5 or DHRS4 or DHRS4L2 | -
HMR_6644No1: (No1) | 0.0004067 prot_O14756 [extracellular] + pmet_HMR_6644 [cytosol] -> 9-cis-retinol [cytosol] + NAD+ [cytosol] | several | - | HSD17B6 | -
HMR_6644No2: (No2) | 2.2401e-09 prot_Q92781 [extracellular] + pmet_HMR_6644 [cytosol] -> 9-cis-retinol [cytosol] + NAD+ [cytosol] | several | - | RDH5 | -
HMR_6644No3: (No3) | 0.0039683 prot_Q9BTZ2 [extracellular] + pmet_HMR_6644 [cytosol] -> 9-cis-retinol [cytosol] + NAD+ [cytosol] | several | - | DHRS4 | -
HMR_6644No4: (No4) | 5.4466e-07 prot_Q6PKH6 [extracellular] + pmet_HMR_6644 [cytosol] -> 9-cis-retinol [cytosol] + NAD+ [cytosol] | several | - | DHRS4L2 | -
HMR_6644_REVNo2: (reversible) (No2) | 2.2401e-09 prot_Q92781 [extracellular] + pmet_HMR_6644_REV [cytosol] -> 9-cis-retinal [cytosol] + H+ [cytosol] + NADH [cytosol] | several | - | RDH5 | -
HMR_6644_REVNo3: (reversible) (No3) | 1.1292e-06 prot_Q9BTZ2 [extracellular] + pmet_HMR_6644_REV [cytosol] -> 9-cis-retinal [cytosol] + H+ [cytosol] + NADH [cytosol] | several | - | DHRS4 | -
HMR_6644_REVNo4: (reversible) (No4) | 1.5288e-07 prot_Q6PKH6 [extracellular] + pmet_HMR_6644_REV [cytosol] -> 9-cis-retinal [cytosol] + H+ [cytosol] + NADH [cytosol] | several | - | DHRS4L2 | -
HMR_6645 | retinol -> 13-cis-retinol | cytosol | - | RBP1 | -
HMR_8710_REVNo1: (reversible) (No1) | 13-cis-retinol [cytosol] + NAD+ [cytosol] + 2.2401e-09 prot_Q92781 [extracellular] -> 13-cis-retinal [cytosol] + H+ [cytosol] + NADH [cytosol] | several | - | RDH5 | -
HMR_8699 | 13-cis-retinal + H2O + NADP+ -> 13-cis-retinoate + 2 H+ + NADPH | cytosol | - | - | -
HMR_8699_REV: (reversible) | 13-cis-retinoate + 2 H+ + NADPH -> 13-cis-retinal + H2O + NADP+ | cytosol | - | - | -
HMR_6672: HMR 6672 | 13-cis-retinal -> retinal | cytosol | - | - | -
HMR_6651 | retinal -> 11-cis-retinal | cytosol | - | RBP1 | -
arm_HMR_6638: (arm) | 11-cis-retinal + H+ + NADH -> pmet_HMR_6638 | cytosol | - | HSD17B6 or RDH5 or DHRS4 or DHRS4L2 | -
HMR_6638No1: (No1) | 0.0004067 prot_O14756 [extracellular] + pmet_HMR_6638 [cytosol] -> 11-cis-retinol [cytosol] + NAD+ [cytosol] | several | - | HSD17B6 | -
HMR_8711 | 11-cis-retinol -> retinol | cytosol | - | - | -
HMR_8711_REV: (reversible) | retinol -> 11-cis-retinol | cytosol | - | - | -
arm_HMR_6638_REV: (reversible) (arm) | 11-cis-retinol + NAD+ -> pmet_HMR_6638_REV | cytosol | - | HSD17B6 or RDH5 or DHRS4 or DHRS4L2 | -
HMR_6638_REVNo1: (reversible) (No1) | 0.00098155 prot_O14756 [extracellular] + pmet_HMR_6638_REV [cytosol] -> 11-cis-retinal [cytosol] + H+ [cytosol] + NADH [cytosol] | several | - | HSD17B6 | -
arm_HMR_8709: (arm) | 11-cis-retinal + H+ + NADPH -> pmet_HMR_8709 | cytosol | - | HSD17B6 or RDH5 or DHRS4 or DHRS4L2 | -
HMR_8709No1: (No1) | 4.7893e-05 prot_O14756 [extracellular] + pmet_HMR_8709 [cytosol] -> 11-cis-retinol [cytosol] + NADP+ [cytosol] | several | - | HSD17B6 | -
arm_HMR_8709_REV: (reversible) (arm) | 11-cis-retinol + NADP+ -> pmet_HMR_8709_REV | cytosol | - | HSD17B6 or RDH5 or DHRS4 or DHRS4L2 | -
HMR_8709_REVNo1: (reversible) (No1) | 4.7893e-05 prot_O14756 [extracellular] + pmet_HMR_8709_REV [cytosol] -> 11-cis-retinal [cytosol] + H+ [cytosol] + NADPH [cytosol] | several | - | HSD17B6 | -
HMR_8709_REVNo2: (reversible) (No2) | 2.2401e-09 prot_Q92781 [extracellular] + pmet_HMR_8709_REV [cytosol] -> 11-cis-retinal [cytosol] + H+ [cytosol] + NADPH [cytosol] | several | - | RDH5 | -
HMR_8709_REVNo3: (reversible) (No3) | 1.1431e-06 prot_Q9BTZ2 [extracellular] + pmet_HMR_8709_REV [cytosol] -> 11-cis-retinal [cytosol] + H+ [cytosol] + NADPH [cytosol] | several | - | DHRS4 | -
HMR_8709_REVNo4: (reversible) (No4) | 1.1067e-06 prot_Q6PKH6 [extracellular] + pmet_HMR_8709_REV [cytosol] -> 11-cis-retinal [cytosol] + H+ [cytosol] + NADPH [cytosol] | several | - | DHRS4L2 | -
HMR_8709No2: (No2) | 2.2401e-09 prot_Q92781 [extracellular] + pmet_HMR_8709 [cytosol] -> 11-cis-retinol [cytosol] + NADP+ [cytosol] | several | - | RDH5 | -
HMR_8709No3: (No3) | 1.5518e-06 prot_Q9BTZ2 [extracellular] + pmet_HMR_8709 [cytosol] -> 11-cis-retinol [cytosol] + NADP+ [cytosol] | several | - | DHRS4 | -
HMR_8709No4: (No4) | 1.5518e-06 prot_Q6PKH6 [extracellular] + pmet_HMR_8709 [cytosol] -> 11-cis-retinol [cytosol] + NADP+ [cytosol] | several | - | DHRS4L2 | -
HMR_6638_REVNo2: (reversible) (No2) | 2.2401e-09 prot_Q92781 [extracellular] + pmet_HMR_6638_REV [cytosol] -> 11-cis-retinal [cytosol] + H+ [cytosol] + NADH [cytosol] | several | - | RDH5 | -
HMR_6638_REVNo3: (reversible) (No3) | 1.1292e-06 prot_Q9BTZ2 [extracellular] + pmet_HMR_6638_REV [cytosol] -> 11-cis-retinal [cytosol] + H+ [cytosol] + NADH [cytosol] | several | - | DHRS4 | -
HMR_6638_REVNo4: (reversible) (No4) | 1.5288e-07 prot_Q6PKH6 [extracellular] + pmet_HMR_6638_REV [cytosol] -> 11-cis-retinal [cytosol] + H+ [cytosol] + NADH [cytosol] | several | - | DHRS4L2 | -
arm_HMR_6630: (arm) | NADP+ + retinol -> pmet_HMR_6630 | cytosol | - | RDH11 or RDH10 or DHRS3 | -
HMR_6630No1: (No1) | pmet_HMR_6630 [cytosol] + 0.15432 prot_Q8TC12 [extracellular] -> H+ [cytosol] + NADPH [cytosol] + retinal [cytosol] | several | - | RDH11 | -
HMR_6690_REV: (reversible) | PE-LD pool + retinal -> APE + H+ + H2O | cytosol | - | - | -
HMR_6690 | APE + H+ + H2O -> PE-LD pool + retinal | cytosol | - | - | -
HMR_6691_REV: (reversible) | APE + H+ + retinal -> A2PE-H2 + H2O | cytosol | - | - | -
HMR_6691 | A2PE-H2 + H2O -> APE + H+ + retinal | cytosol | - | - | -
HMR_6672_REV: (reversible) | retinal -> 13-cis-retinal | cytosol | - | - | -
HMR_6677No1: (No1) | 13-cis-retinal [cytosol] + H+ [cytosol] + NADPH [cytosol] + O2 [cytosol] + 1.177e-05 prot_O43174 [extracellular] -> 4-OH-13-cis-retinal [cytosol] + H2O [cytosol] + NADP+ [cytosol] | several | - | CYP26A1 | -
HMR_8710No1: (No1) | 13-cis-retinal [cytosol] + H+ [cytosol] + NADH [cytosol] + 2.2401e-09 prot_Q92781 [extracellular] -> 13-cis-retinol [cytosol] + NAD+ [cytosol] | several | - | RDH5 | -
HMR_8698_REV: (reversible) | H2O + NADP+ + retinal -> 2 H+ + NADPH + retinoate | cytosol | - | - | -
HMR_8698 | 2 H+ + NADPH + retinoate -> H2O + NADP+ + retinal | cytosol | - | - | -
HMR_6659_REV: (reversible) | retinoate -> 9-cis-retinoate | cytosol | - | - | -
HMR_6659 | 9-cis-retinoate -> retinoate | cytosol | - | - | -
arm_HMR_6657: (arm) | H+ + NADPH + O2 + retinoate -> pmet_HMR_6657 | cytosol | - | CYP1B1 or CYP2U1 or CYP2S1 or CYP4F11 | -
HMR_6657No1: (No1) | 2.1786e-05 prot_Q16678 [extracellular] + pmet_HMR_6657 [cytosol] -> 18-hydroxy-all-trans-retinoate [cytosol] + H2O [cytosol] + NADP+ [cytosol] | several | - | CYP1B1 | -
HMR_6657No2: (No2) | 2.1786e-05 prot_Q7Z449 [extracellular] + pmet_HMR_6657 [cytosol] -> 18-hydroxy-all-trans-retinoate [cytosol] + H2O [cytosol] + NADP+ [cytosol] | several | - | CYP2U1 | -
HMR_6657No3: (No3) | 2.1786e-05 prot_Q96SQ9 [extracellular] + pmet_HMR_6657 [cytosol] -> 18-hydroxy-all-trans-retinoate [cytosol] + H2O [cytosol] + NADP+ [cytosol] | several | - | CYP2S1 | -
HMR_6657No4: (No4) | 0.0006065 prot_Q9HBI6 [extracellular] + pmet_HMR_6657 [cytosol] -> 18-hydroxy-all-trans-retinoate [cytosol] + H2O [cytosol] + NADP+ [cytosol] | several | - | CYP4F11 | -
HMR_6700No1: (No1) | H+ [cytosol] + NADPH [cytosol] + O2 [cytosol] + retinoate [cytosol] + 1.177e-05 prot_O43174 [extracellular] -> 4-hydroxy-all-trans-retinoate [cytosol] + H2O [cytosol] + NADP+ [cytosol] | several | - | CYP26A1 | -
HMR_6702No1: (No1) | 4-hydroxy-all-trans-retinoate [cytosol] + H+ [cytosol] + NADPH [cytosol] + O2 [cytosol] + 1.177e-05 prot_Q9NR63 [extracellular] -> 4-oxo-all-trans-retinoate [cytosol] + 2 H2O [cytosol] + NADP+ [cytosol] | several | - | CYP26B1 | -
HMR_6664No1: (No1) | 9-cis-retinoate [cytosol] + NADPH [cytosol] + O2 [cytosol] + 1.177e-05 prot_Q9NR63 [extracellular] -> 4-oxo-9-cis-retinoate [cytosol] + H+ [cytosol] + H2O [cytosol] + NADP+ [cytosol] | several | - | CYP26B1 | -
arm_HMR_6668: (arm) | 4-oxo-9-cis-retinoate + UDP-glucuronate -> pmet_HMR_6668 | cytosol | - | UGT1A6 or UGT1A1 | -
HMR_6668No1: (No1) | 1.9399e-07 prot_P19224 [extracellular] + pmet_HMR_6668 [cytosol] -> 4-oxo-9-cis-retinoyl-beta-glucuronide [cytosol] + UDP [cytosol] | several | - | UGT1A6 | -
arm_HMR_6668_REV: (reversible) (arm) | 4-oxo-9-cis-retinoyl-beta-glucuronide + UDP -> pmet_HMR_6668_REV | cytosol | - | UGT1A6 or UGT1A1 | -
HMR_6668_REVNo1: (reversible) (No1) | 1.9399e-07 prot_P19224 [extracellular] + pmet_HMR_6668_REV [cytosol] -> 4-oxo-9-cis-retinoate [cytosol] + UDP-glucuronate [cytosol] | several | - | UGT1A6 | -
arm_HMR_6679: (arm) | 13-cis-retinoate + UDP-glucuronate -> pmet_HMR_6679 | cytosol | - | UGT1A6 or UGT1A1 | -
HMR_6679No1: (No1) | 1.9399e-07 prot_P19224 [extracellular] + pmet_HMR_6679 [cytosol] -> 13-cis-retinoyl-glucuronide [cytosol] + UDP [cytosol] | several | - | UGT1A6 | -
HMR_6679No2: (No2) | 1.9399e-07 prot_P22309 [extracellular] + pmet_HMR_6679 [cytosol] -> 13-cis-retinoyl-glucuronide [cytosol] + UDP [cytosol] | several | - | UGT1A1 | -
HMR_6668_REVNo2: (reversible) (No2) | 1.9399e-07 prot_P22309 [extracellular] + pmet_HMR_6668_REV [cytosol] -> 4-oxo-9-cis-retinoate [cytosol] + UDP-glucuronate [cytosol] | several | - | UGT1A1 | -
HMR_6668No2: (No2) | 1.9399e-07 prot_P22309 [extracellular] + pmet_HMR_6668 [cytosol] -> 4-oxo-9-cis-retinoyl-beta-glucuronide [cytosol] + UDP [cytosol] | several | - | UGT1A1 | -
HMR_6692 | A2PE-H2 + FAD -> A2PE + FADH2 | cytosol | - | - | -
HMR_6693 | A2PE + H2O -> H+ + N-retinylidene-N-retinylethanolamine + phosphatidate-LD-PE pool | cytosol | - | - | -
HMR_6693_REV: (reversible) | H+ + N-retinylidene-N-retinylethanolamine + phosphatidate-LD-PE pool -> A2PE + H2O | cytosol | - | - | -
HMR_6692_REV: (reversible) | A2PE + FADH2 -> A2PE-H2 + FAD | cytosol | - | - | -
HMR_6630No2: (No2) | 0.15432 prot_Q8IZV5 [extracellular] + pmet_HMR_6630 [cytosol] -> H+ [cytosol] + NADPH [cytosol] + retinal [cytosol] | several | - | RDH10 | -
HMR_6630No3: (No3) | pmet_HMR_6630 [cytosol] + 0.15432 prot_O75911 [extracellular] -> H+ [cytosol] + NADPH [cytosol] + retinal [cytosol] | several | - | DHRS3 | -
arm_HMR_6631: (arm) | NAD+ + retinol -> pmet_HMR_6631 | cytosol | - | HSD17B6 or RDH5 or ADH5 | -
HMR_6631No1: (No1) | 0.00098155 prot_O14756 [extracellular] + pmet_HMR_6631 [cytosol] -> H+ [cytosol] + NADH [cytosol] + retinal [cytosol] | several | - | HSD17B6 | -
HMR_6631No2: (No2) | pmet_HMR_6631 [cytosol] + 2.2401e-09 prot_Q92781 [extracellular] -> H+ [cytosol] + NADH [cytosol] + retinal [cytosol] | several | - | RDH5 | -
HMR_6631No3: (No3) | 1.5288e-07 prot_P11766 [extracellular] + pmet_HMR_6631 [cytosol] -> H+ [cytosol] + NADH [cytosol] + retinal [cytosol] | several | - | ADH5 | -
HMR_6634No1: (No1) | NADPH [cytosol] + O2 [cytosol] + retinol [cytosol] + 1.177e-05 prot_O43174 [extracellular] -> 4-oxoretinol [cytosol] + H+ [cytosol] + H2O [cytosol] + NADP+ [cytosol] | several | - | CYP26A1 | -
HMR_6641No1: (No1) | H+ [cytosol] + NADPH [cytosol] + O2 [cytosol] + retinol [cytosol] + 1.177e-05 prot_Q9NR63 [extracellular] -> 4-hydroxyvitamin A1 [cytosol] + H2O [cytosol] + NADP+ [cytosol] | several | - | CYP26B1 | -
HMR_6638No2: (No2) | 2.2401e-09 prot_Q92781 [extracellular] + pmet_HMR_6638 [cytosol] -> 11-cis-retinol [cytosol] + NAD+ [cytosol] | several | - | RDH5 | -
HMR_6638No3: (No3) | 0.00021044 prot_Q9BTZ2 [extracellular] + pmet_HMR_6638 [cytosol] -> 11-cis-retinol [cytosol] + NAD+ [cytosol] | several | - | DHRS4 | -
HMR_6638No4: (No4) | pmet_HMR_6638 [cytosol] + 5.4466e-07 prot_Q6PKH6 [extracellular] -> 11-cis-retinol [cytosol] + NAD+ [cytosol] | several | - | DHRS4L2 | -
HMR_6687No1: (No1) | 13-cis-retinoate [cytosol] + H+ [cytosol] + NADPH [cytosol] + O2 [cytosol] + 1.177e-05 prot_Q9NR63 [extracellular] -> 5,8-epoxy-13-cis-retinoate [cytosol] + H2O [cytosol] + NADP+ [cytosol] | several | - | CYP26B1 | -
HMR_6636No2: (No2) | 3.4722e-07 prot_Q05469 [extracellular] + pmet_HMR_6636 [cytosol] -> H+ [cytosol] + retinol [cytosol] + fatty acid pool [cytosol] | several | - | LIPE | -
HMR_6636No3: (No3) | 3.1095e-08 prot_Q9NST1 [extracellular] + pmet_HMR_6636 [cytosol] -> H+ [cytosol] + retinol [cytosol] + fatty acid pool [cytosol] | several | - | PNPLA3 | -
HMR_6636No4: (No4) | 3.1095e-08 prot_Q9Y5X9 [extracellular] + pmet_HMR_6636 [cytosol] -> H+ [cytosol] + retinol [cytosol] + fatty acid pool [cytosol] | several | - | LIPG | -
HMR_6636No5: (No5) | 4.2735e-08 prot_Q9Y4D2 [extracellular] + pmet_HMR_6636 [cytosol] -> H+ [cytosol] + retinol [cytosol] + fatty acid pool [cytosol] | several | - | DAGLA | -
HMR_6636No6: (No6) | pmet_HMR_6636 [cytosol] + 4.2735e-08 prot_P02753 [extracellular] -> H+ [cytosol] + retinol [cytosol] + fatty acid pool [cytosol] | several | - | RBP4 | -
HMR_6636No7: (No7) | 4.2735e-08 prot_Q8NCG7 [extracellular] + pmet_HMR_6636 [cytosol] -> H+ [cytosol] + retinol [cytosol] + fatty acid pool [cytosol] | several | - | DAGLB | -
HMR_6636No8: (No8) | 4.2669e-07 prot_O00748 [extracellular] + pmet_HMR_6636 [cytosol] -> H+ [cytosol] + retinol [cytosol] + fatty acid pool [cytosol] | several | - | CES2 | -
HMR_6636No9: (No9) | 3.1095e-08 prot_Q96AD5 [extracellular] + pmet_HMR_6636 [cytosol] -> H+ [cytosol] + retinol [cytosol] + fatty acid pool [cytosol] | several | - | PNPLA2 | -
HMR_6642No1: (No1) | H+ [endoplasmic reticulum] + NADPH [endoplasmic reticulum] + O2 [endoplasmic reticulum] + retinol [endoplasmic reticulum] + 1.177e-05 prot_Q9NR63 [extracellular] -> 4-hydroxyvitamin A1 [endoplasmic reticulum] + H2O [endoplasmic reticulum] + NADP+ [endoplasmic reticulum] | several | - | CYP26B1 | -
HMR_6655No1: (No1) | 4-OH-9-cis-retinal [cytosol] + H+ [cytosol] + NADPH [cytosol] + O2 [cytosol] + 2.1786e-05 prot_P05177 [extracellular] -> 4-oxo-9-cis-retinal [cytosol] + 2 H2O [cytosol] + NADP+ [cytosol] | several | - | CYP1A2 | -
HMR_6660 | 9-cis-retinoate -> retinoate | endoplasmic reticulum | - | - | -
HMR_6660_REV: (reversible) | retinoate -> 9-cis-retinoate | endoplasmic reticulum | - | - | -
HMR_6665No1: (No1) | 9-cis-retinoate [endoplasmic reticulum] + NADPH [endoplasmic reticulum] + O2 [endoplasmic reticulum] + 1.177e-05 prot_Q9NR63 [extracellular] -> 4-oxo-9-cis-retinoate [endoplasmic reticulum] + H+ [endoplasmic reticulum] + H2O [endoplasmic reticulum] + NADP+ [endoplasmic reticulum] | several | - | CYP26B1 | -
arm_HMR_6669: (arm) | 4-oxo-9-cis-retinoate + UDP-glucuronate -> pmet_HMR_6669 | endoplasmic reticulum | - | UGT1A6 or UGT1A1 | -
HMR_6669No1: (No1) | 1.9399e-07 prot_P19224 [extracellular] + pmet_HMR_6669 [endoplasmic reticulum] -> 4-oxo-9-cis-retinoyl-beta-glucuronide [endoplasmic reticulum] + UDP [endoplasmic reticulum] | several | - | UGT1A6 | -
HMR_6669No2: (No2) | 1.9399e-07 prot_P22309 [extracellular] + pmet_HMR_6669 [endoplasmic reticulum] -> 4-oxo-9-cis-retinoyl-beta-glucuronide [endoplasmic reticulum] + UDP [endoplasmic reticulum] | several | - | UGT1A1 | -
HMR_6662_REV: (reversible) | retinoate -> 13-cis-retinoate | endoplasmic reticulum | - | - | -
HMR_6662 | 13-cis-retinoate -> retinoate | endoplasmic reticulum | - | - | -
arm_HMR_6658: (arm) | H+ + NADPH + O2 + retinoate -> pmet_HMR_6658 | endoplasmic reticulum | - | CYP1B1 or CYP2U1 or CYP2S1 or CYP4F11 | -
HMR_6658No1: (No1) | 2.1786e-05 prot_Q16678 [extracellular] + pmet_HMR_6658 [endoplasmic reticulum] -> 18-hydroxy-all-trans-retinoate [endoplasmic reticulum] + H2O [endoplasmic reticulum] + NADP+ [endoplasmic reticulum] | several | - | CYP1B1 | -
HMR_6658No2: (No2) | 2.1786e-05 prot_Q7Z449 [extracellular] + pmet_HMR_6658 [endoplasmic reticulum] -> 18-hydroxy-all-trans-retinoate [endoplasmic reticulum] + H2O [endoplasmic reticulum] + NADP+ [endoplasmic reticulum] | several | - | CYP2U1 | -
HMR_6658No3: (No3) | 2.1786e-05 prot_Q96SQ9 [extracellular] + pmet_HMR_6658 [endoplasmic reticulum] -> 18-hydroxy-all-trans-retinoate [endoplasmic reticulum] + H2O [endoplasmic reticulum] + NADP+ [endoplasmic reticulum] | several | - | CYP2S1 | -
HMR_6658No4: (No4) | 0.0006065 prot_Q9HBI6 [extracellular] + pmet_HMR_6658 [endoplasmic reticulum] -> 18-hydroxy-all-trans-retinoate [endoplasmic reticulum] + H2O [endoplasmic reticulum] + NADP+ [endoplasmic reticulum] | several | - | CYP4F11 | -
HMR_6701No1: (No1) | H+ [endoplasmic reticulum] + NADPH [endoplasmic reticulum] + O2 [endoplasmic reticulum] + retinoate [endoplasmic reticulum] + 1.177e-05 prot_O43174 [extracellular] -> 4-hydroxy-all-trans-retinoate [endoplasmic reticulum] + H2O [endoplasmic reticulum] + NADP+ [endoplasmic reticulum] | several | - | CYP26A1 | -
HMR_6703No1: (No1) | 4-hydroxy-all-trans-retinoate [endoplasmic reticulum] + H+ [endoplasmic reticulum] + NADPH [endoplasmic reticulum] + O2 [endoplasmic reticulum] + 1.177e-05 prot_Q9NR63 [extracellular] -> 4-oxo-all-trans-retinoate [endoplasmic reticulum] + 2 H2O [endoplasmic reticulum] + NADP+ [endoplasmic reticulum] | several | - | CYP26B1 | -
HMR_8713No1: (No1) | retinoate [endoplasmic reticulum] + UDP-glucuronate [endoplasmic reticulum] + 1.9399e-07 prot_P22309 [extracellular] -> retinoyl-glucuronide [endoplasmic reticulum] + UDP [endoplasmic reticulum] | several | - | UGT1A1 | -
arm_HMR_6680: (arm) | 13-cis-retinoate + UDP-glucuronate -> pmet_HMR_6680 | endoplasmic reticulum | - | UGT1A6 or UGT1A1 | -
HMR_6680No1: (No1) | 1.9399e-07 prot_P19224 [extracellular] + pmet_HMR_6680 [endoplasmic reticulum] -> 13-cis-retinoyl-beta-D-glucuronide [endoplasmic reticulum] + UDP [endoplasmic reticulum] | several | - | UGT1A6 | -
HMR_6680No2: (No2) | 1.9399e-07 prot_P22309 [extracellular] + pmet_HMR_6680 [endoplasmic reticulum] -> 13-cis-retinoyl-beta-D-glucuronide [endoplasmic reticulum] + UDP [endoplasmic reticulum] | several | - | UGT1A1 | -
HMR_6682No1: (No1) | 13-cis-retinoate [endoplasmic reticulum] + H+ [endoplasmic reticulum] + NADPH [endoplasmic reticulum] + O2 [endoplasmic reticulum] + 1.177e-05 prot_Q9NR63 [extracellular] -> 4-oxo-13-cis-retinoate [endoplasmic reticulum] + H2O [endoplasmic reticulum] + NADP+ [endoplasmic reticulum] | several | - | CYP26B1 | -
HMR_8717No1: (No1) | 13-cis-retinoate [endoplasmic reticulum] + UDP-glucuronate [endoplasmic reticulum] + 1.9399e-07 prot_P22309 [extracellular] -> 13-cis-retinoyl-glucuronide [endoplasmic reticulum] + UDP [endoplasmic reticulum] | several | - | UGT1A1 | -